Butanoate metabolism in Streptococcus infantarius (strain CJ18)
Subsystem of Path2Models BMID000000140752, a genome-scale metabolic model of Streptococcus infantarius (strain CJ18). It holds 11 reactions and 14 genes.
The model assigns no subsystems; reactions are grouped by the KEGG pathway of their KEGG reaction, so a group may be only a fragment of its pathway. Arrows are two-way because the pipeline did not curate directions.

1. Succinate-semialdehyde:NAD+ oxidoreductase (MNXR4909_i), EC 1.2.1.16, 1.2.1.24
   2 H(+) + NADH(2-) + succinate(2-) <-> 4-oxobutanoate + H2O + NAD(+)  (intracellular)
   Genes: Sinf_0693
   KEGG R00713

2. butanal:NAD+ oxidoreductase (CoA-acylating) (MNXR5687_i), EC 1.2.1.10, 1.2.1.57
   H(+) + NADH(2-) + butanoyl-CoA <-> butanal + CoA + NAD(+)  (intracellular)
   Genes: Sinf_0222
   KEGG R01172

3. (R,R)-Butane-2,3-diol:NAD+ oxidoreductase (MNXR5668_i), EC 1.1.1.4
   H(+) + NADH(2-) + (R)-acetoin <-> (R,R)-butane-2,3-diol + NAD(+)  (intracellular)
   Genes: Sinf_0395
   KEGG R02946

4. (R)-Acetoin:NAD+ oxidoreductase (MNXR9072_i), EC 1.1.1.303, 1.1.1.4, 1.1.1.5
   H(+) + NADH(2-) + butane-2,3-dione <-> (R)-acetoin + NAD(+)  (intracellular)
   Genes: Sinf_0395
   KEGG R02855

5. 2-Acetolactate carboxy-lyase (MNXR391_i), EC 4.1.1.5
   H(+) + 2-acetyllactate <-> CO(2) + (R)-acetoin  (intracellular)
   Genes: Sinf_0654
   KEGG R02947, R02948

6. pyruvate:pyruvate acetaldehydetransferase (decarboxylating) (MNXR392_i), EC 2.2.1.6, 4.1.3.18
   H(+) + 2 pyruvate <-> CO(2) + 2-acetyllactate  (intracellular)
   Genes: Sinf_0288 or Sinf_0289 or Sinf_0653
   KEGG R00006, R00226

7. pyruvate:ferredoxin 2-oxidoreductase (CoA-acetylating) (MNXR56605_i), EC 1.2.7.-, 1.2.7.1
   H(+) + CO(2) + reduced ferredoxin + acetyl-CoA(4-) <-> CoA + oxidized ferredoxin + pyruvate  (intracellular)
   Genes: Sinf_0848 or Sinf_0849 or Sinf_0850 or Sinf_0851 or Sinf_1664
   KEGG R01196

8. Acetyl-CoA:formate C-acetyltransferase (MNXR4175_i), EC 1.97.1.4, 2.3.1.54
   CoA + pyruvate <-> acetyl-CoA(4-) + formate  (intracellular)
   Genes: Sinf_1664 or Sinf_0848 or Sinf_0849 or Sinf_0850 or Sinf_0851
   KEGG R00212

9. acetyl-CoA:acetoacetyl-CoA C-acetyltransferase (thioester-hydrolysing, carboxymethyl-forming) (MNXR2982_i), EC 2.3.3.10, 4.1.3.5
   H(+) + CoA + (3S)-3-hydroxy-3-methylglutaryl-CoA(5-) <-> acetoacetyl-CoA(4-) + H2O + acetyl-CoA(4-)  (intracellular)
   Genes: Sinf_1090
   KEGG R01978

10. Succinate-semialdehyde:NADP+ oxidoreductase (MNXR4910_i), EC 1.2.1.16, 1.2.1.79
   2 H(+) + succinate(2-) + NADPH <-> 4-oxobutanoate + H2O + NADP(+)  (intracellular)
   Genes: Sinf_0693
   KEGG R00714

11. Succinate:ubiquinone oxidoreductase (MNXR35686_i), EC 1.3.5.1
   succinate(2-) + Ubiquinone <-> Ubiquinol + fumarate(2-)  (intracellular)
   Genes: Sinf_1644
   KEGG R02164

Genes: Sinf_0693, Sinf_1090, Sinf_0288, Sinf_0289, Sinf_0653, Sinf_1664, Sinf_0848, Sinf_0849, Sinf_0850, Sinf_0851, Sinf_0222, Sinf_0654, Sinf_0395, Sinf_1644